Path2Models BMID000000141005: Nicotinate and nicotinamide metabolism
Organism: Pseudoxanthomonas spadix (strain BD-a59)
19 reactions and 27 genes.
The model assigns no subsystems; reactions are grouped by the KEGG pathway of their KEGG reaction, so a group may be only a fragment of its pathway. Arrows are two-way because the pipeline did not curate directions.

1. L-aspartate:oxygen oxidoreductase (MNXR55085_i), EC 1.4.3.16
   H(+) + hydrogen peroxide + Iminoaspartate <=> dioxygen + L-aspartate(1-)  (intracellular)
   Genes: MetaCyc_GH5V_1737_MONOMER

2. glycerone phosphate:iminosuccinate alkyltransferase (cyclizing) (MNXR55871_i), EC 2.5.1.72
   Iminoaspartate + glycerone phosphate <=> 2 H2O + quinolinate(2-) + phosphate  (intracellular)

3. Nicotinate-nucleotide:pyrophosphate phosphoribosyltransferase (carboxylating) (MNXR55770_i), EC 2.4.2.19
   2 H(+) + 5-phosphoribosyl diphosphate + quinolinate(2-) <=> diphosphate(3-) + CO(2) + nicotinate beta-D-ribonucleotide  (intracellular)
   Genes: DSC_12365 or MetaCyc_GH5V_2307_MONOMER

4. Deamino-NAD+ nucleotidohydrolase (MNXR1659_i), EC 3.6.1.22, 3.6.1.9
   H2O + deamido-NAD(2-) <=> 2 H(+) + AMP + nicotinate beta-D-ribonucleotide  (intracellular)
   Genes: DSC_14260

5. Nicotinate D-ribonucleotide phosphohydrolase (MNXR3870_i), EC 3.1.3.5
   nicotinate beta-D-ribonucleotide + H2O <=> beta-D-ribosylnicotinate + phosphate  (intracellular)
   Genes: DSC_08445 or DSC_10625

6. ATP:nicotinamide-nucleotide adenylyltransferase (MNXR3836_i), EC 2.7.7.1, 2.7.7.18
   H(+) + nicotinate beta-D-ribonucleotide + ATP <=> diphosphate(3-) + deamido-NAD(2-)  (intracellular)
   Genes: DSC_11295 or MetaCyc_GH5V_2078_MONOMER

7. Deamido-NAD+:L-glutamine amido-ligase (AMP-forming) (MNXR33034_i), EC 6.3.1.5, 6.3.5.1
   H2O + ATP + deamido-NAD(2-) + L-glutamine zwitterion <=> H(+) + diphosphate(3-) + AMP + NAD(+) + L-glutamate  (intracellular)
   Genes: DSC_05050 or MetaCyc_GH5V_818_MONOMER

8. NAD+ phosphohydrolase (MNXR3745_i), EC 3.6.1.22, 3.6.1.9, 6.5.1.2
   H2O + NAD(+) <=> 2 H(+) + AMP + beta-nicotinamide D-ribonucleotide  (intracellular)
   Genes: DSC_14260 or MetaCyc_GH5V_2691_MONOMER

9. ATP:nicotinamide-nucleotide adenylyltransferase (MNXR3827_i), EC 2.7.7.1, 2.7.7.18
   H(+) + ATP + beta-nicotinamide D-ribonucleotide <=> diphosphate(3-) + NAD(+)  (intracellular)
   Genes: DSC_11295

10. ATP:NAD+ 2'-phosphotransferase (MNXR3759_i), EC 2.7.1.23
   H(+) + NADP(+) + ADP <=> ATP + NAD(+)  (intracellular)
   Genes: DSC_08440 or DSC_13010 or DSC_13015 or DSC_13035 or MetaCyc_GH5V_1502_MONOMER

11. NADPH:NAD+ oxidoreductase (MNXR3771_i), EC 1.6.1.1, 1.6.1.2
   NADPH + NAD(+) <=> NADH(2-) + NADP(+)  (intracellular)
   Genes: DSC_13010 or DSC_13015 or DSC_13035 or DSC_08440 or MetaCyc_GH5V_2441_MONOMER or MetaCyc_GH5V_2442_MONOMER or MetaCyc_GH5V_2446_MONOMER

12. NADP+ 2'-phosphohydrolase (MNXR3767_i), EC 3.1.3.-
   H2O + NADP(+) <=> NAD(+) + phosphate  (intracellular)

13. deamido-NAD+:ammonia ligase (AMP-forming) (MNXR3769_i), EC 6.3.1.5, 6.3.5.1
   H(+) + diphosphate(3-) + AMP + NAD(+) <=> NH4(+) + ATP + deamido-NAD(2-)  (intracellular)
   Genes: DSC_05050 or MetaCyc_GH5V_818_MONOMER

14. Nicotinamide amidohydrolase (MNXR3835_i), EC 3.5.1.19
   H2O + nicotinamide <=> NH4(+) + nicotinate  (intracellular)
   Genes: DSC_00790 or MetaCyc_GH5V_1789_MONOMER or MetaCyc_GH5V_2370_MONOMER or MetaCyc_GH5V_3158_MONOMER

15. Nicotinate D-ribonucleotide:diphosphate phosphoribosyltransferase (MNXR55749_i), EC 2.4.2.11
   H(+) + nicotinate + 5-phosphoribosyl diphosphate <=> diphosphate(3-) + nicotinate beta-D-ribonucleotide  (intracellular)
   Genes: DSC_02750 or MetaCyc_GH5V_354_MONOMER

16. Nicotinamide-D-ribonucleotide amidohydrolase (MNXR3828_i), EC 3.5.1.42
   H2O + beta-nicotinamide D-ribonucleotide <=> NH4(+) + nicotinate beta-D-ribonucleotide  (intracellular)
   Genes: MetaCyc_GH5V_1163_MONOMER

17. NAD nucleosidase, mitochondrial (MNXR3760_i), EC 3.2.2.5, 3.2.2.6, 3.5.1.-
   H2O + NAD(+) <=> H(+) + nicotinamide + ADP-D-ribose  (intracellular)

18. Nicotinamide D-ribonucleotide phosphoribohydrolase (MNXR55768_i), EC 3.2.2.14
   H2O + beta-nicotinamide D-ribonucleotide <=> H(+) + nicotinamide + D-ribose 5-phosphate  (intracellular)

19. Nicotinamide ribonucleotide phosphohydrolase (MNXR15016_i), EC 3.1.3.5
   H2O + beta-nicotinamide D-ribonucleotide <=> beta-nicotinamide D-riboside + phosphate  (intracellular)
   Genes: DSC_08445 or DSC_10625 or MetaCyc_GH5V_1503_MONOMER